# Cardiolipin Biosynthesis CL(18:1(9Z)/18:0/18:1(9Z)/18:0) (SMP0094424, PW095445)

Organism: Rattus norvegicus
Category: Metabolic

## Steps
1. NADH + Dihydroxyacetone phosphate + Hydrogen Ion => NAD + Glycerol 3-phosphate; enzyme: Glycerol-3-phosphate dehydrogenase [NAD(+)], cytoplasmic (Gpd1l)
2. Oleoyl-CoA + Glycerol 3-phosphate => Coenzyme A + LPA(18:1(9Z)/0:0); enzyme: Glycerol-3-phosphate acyltransferase 2, mitochondrial (Gpat2)
3. LPA(18:1(9Z)/0:0) + Stearoyl-CoA => Coenzyme A + PA(18:1(9Z)/18:0); enzyme: 1-acylglycerol-3-phosphate O-acyltransferase 1
4. Transport: PA(18:1(9Z)/18:0) [Mitochondrial Outer Membrane] => PA(18:1(9Z)/18:0) [Mitochondrial Inner Membrane]
5. Cytidine triphosphate + PA(18:1(9Z)/18:0) => CDP-DG(18:1(9Z)/18:0) + Pyrophosphate; enzyme: Phosphatidate cytidylyltransferase (Cds2); EC 2.7.7.41
6. CDP-DG(18:1(9Z)/18:0) + Glycerol 3-phosphate => Cytidine monophosphate + PGP(18:1(9Z)/18:0); enzyme: CDP-diacylglycerol--glycerol-3-phosphate 3-phosphatidyltransferase (Pgs1); EC 2.7.8.5
7. Water + PGP(18:1(9Z)/18:0) => PG(18:1(9Z)/18:0) + Phosphate; enzyme: Phosphatidylglycerophosphatase and protein-tyrosine phosphatase 1 (Ptpmt1)
8. CDP-DG(18:1(9Z)/18:0) + PG(18:1(9Z)/18:0) => Cytidine monophosphate + CL(18:1(9Z)/18:0/18:1(9Z)/18:0); enzyme: Cardiolipin synthase (CMP-forming) (Crls1)

## Linked pathways
Glycolysis via Dihydroxyacetone phosphate

## Proteins
Phosphatidate cytidylyltransferase (Cds2, G3V8W2); Phosphatidylglycerophosphatase and protein-tyrosine phosphatase 1 (Ptpmt1, G3V7B6); CDP-diacylglycerol--glycerol-3-phosphate 3-phosphatidyltransferase (Pgs1, D4A5W8); Cardiolipin synthase (CMP-forming) (Crls1, Q5U2V5); Glycerol-3-phosphate dehydrogenase [NAD(+)] (Gpd1l, D3ZAP9); Glycerol-3-phosphate acyltransferase 2, mitochondrial (Gpat2, D3ZI76); 1-acylglycerol-3-phosphate O-acyltransferase 1

## Metabolites
CDP-DG(18:1(9Z)/18:0); CL(18:1(9Z)/18:0/18:1(9Z)/18:0); Coenzyme A; Cytidine monophosphate; Cytidine triphosphate; Dihydroxyacetone phosphate; Glycerol 3-phosphate; Hydrogen Ion; LPA(18:1(9Z)/0:0); NAD; NADH; Oleoyl-CoA; PA(18:1(9Z)/18:0); PG(18:1(9Z)/18:0); PGP(18:1(9Z)/18:0); Phosphate; Pyrophosphate; Stearoyl-CoA; Water

## Summary
Cardiolipin (CL) is an important component of the inner mitochondrial membrane where it constitutes about 20% of the total lipid composition. It is essential for the optimal function of numerous enzymes that are involved in mitochondrial energy metabolism (Wikipedia). Cardiolipin biosynthesis occurs mainly in the mitochondria, but there also exists an alternative synthesis route for CDP-diacylglycerol that takes place in the endoplasmic reticulum. This second route may supplement this pathway. All membrane-localized enzymes are coloured dark green in the image. First, dihydroxyacetone phosphate (or glycerone phosphate) from glycolysis is used by the cytosolic enzyme glycerol-3-phosphate dehydrogenase [NAD(+)] to synthesize sn-glycerol 3-phosphate. Second, the mitochondrial outer membrane enzyme glycerol-3-phosphate acyltransferase esterifies an acyl-group to the sn-1 position of sn-glycerol 3-phosphate to form 1-acyl-sn-glycerol 3-phosphate (lysophosphatidic acid or LPA). Third, the enzyme 1-acyl-sn-glycerol-3-phosphate acyltransferase converts LPA into phosphatidic acid (PA or 1,2-diacyl-sn-glycerol 3-phosphate) by esterifying an acyl-group to the sn-2 position of the glycerol backbone. PA is then transferred to the inner mitochondrial membrane to continue cardiolipin synthesis. Fourth, magnesium-dependent phosphatidate cytidylyltransferase catalyzes the conversion of PA into CDP-diacylglycerol. Fifth, CDP-diacylglycerol--glycerol-3-phosphate 3-phosphatidyltransferase synthesizes phosphatidylglycerophosphate (PGP). Sixth, phosphatidylglycerophosphatase and protein-tyrosine phosphatase dephosphorylates PGP to form phosphatidylglycerol (PG). Last, cardiolipin synthase catalyzes the synthesis of cardiolipin by transferring a phosphatidyl group from a second CDP-diacylglycerol to PG. It requires a divalent metal cation cofactor.